Degradation of aromatic compounds - Xanthomonas cucurbitae
KEGG pathway xcz01220
Organism: Xanthomonas cucurbitae (Prokaryotes > Bacteria > other Gammaproteobacteria > Xanthomonas)
Genes are placed on KEGG's reference pathway by orthology. The organism may not use every step.
Only part of this genome's gene assignments is listed here.
Class: Pathway map

## Reactions
- 2-Hydroxy-2,4-pentadienoate => 4-Hydroxy-2-oxopentanoate. 2-Hydroxy-2,4-pentadienoate + H2O <=> 4-Hydroxy-2-oxopentanoate (R02601, EC 4.2.1.80). Catalysed by 2-keto-4-pentenoate hydratase: EBN15_19445.
- p-Tolualdehyde => Toluate. p-Tolualdehyde + NADP+ + H2O <=> Toluate + NADPH + H+ (R05289, EC 1.2.1.28). Catalysed by benzaldehyde dehydrogenase (NAD): EBN15_01730.
- 2-Methylbenzaldehyde => o-Toluate. 2-Methylbenzaldehyde + NADP+ + H2O <=> o-Toluate + NADPH + H+ (R05663, EC 1.2.1.28). Catalysed by benzaldehyde dehydrogenase (NAD): EBN15_01730.
- 3-Methylbenzaldehyde => m-Methylbenzoate. 3-Methylbenzaldehyde + NADP+ + H2O <=> m-Methylbenzoate + NADPH + H+ (R05664, EC 1.2.1.28). Catalysed by benzaldehyde dehydrogenase (NAD): EBN15_01730.
- 2-Oxo-2,3-dihydrofuran-5-acetate => 3-Oxoadipate. 2-Oxo-2,3-dihydrofuran-5-acetate + H2O <=> 3-Oxoadipate (R02991, EC 3.1.1.24). Catalysed by 3-oxoadipate enol-lactonase: pcaD (EBN15_01850).
- Benzaldehyde => Benzoate. Benzaldehyde + NAD+ + H2O <=> Benzoate + NADH + H+ (R01419, EC 1.2.1.28). Catalysed by benzaldehyde dehydrogenase (NAD): EBN15_01730.
- 3,4-Dihydroxybenzoate => 3-Carboxy-cis,cis-muconate. 3,4-Dihydroxybenzoate + Oxygen <=> 3-Carboxy-cis,cis-muconate (R01631, EC 1.13.11.3). Catalysed by protocatechuate 3,4-dioxygenase, alpha subunit: pcaG (EBN15_01840); protocatechuate 3,4-dioxygenase, beta subunit: pcaH (EBN15_01835).
- 3-Carboxy-cis,cis-muconate => 2-Carboxy-2,5-dihydro-5-oxofuran-2-acetate. 2-Carboxy-2,5-dihydro-5-oxofuran-2-acetate <=> 3-Carboxy-cis,cis-muconate (R03307, EC 5.5.1.2). Catalysed by 3-carboxy-cis,cis-muconate cycloisomerase: EBN15_01845.
- 2-Carboxy-2,5-dihydro-5-oxofuran-2-acetate => 2-Oxo-2,3-dihydrofuran-5-acetate. 2-Carboxy-2,5-dihydro-5-oxofuran-2-acetate <=> 2-Oxo-2,3-dihydrofuran-5-acetate + CO2 (R03470, EC 4.1.1.44). Catalysed by 4-carboxymuconolactone decarboxylase: pcaC (EBN15_01855), pcaC (EBN15_14920).
- 4-Hydroxybenzoate => 3,4-Dihydroxybenzoate. 4-Hydroxybenzoate + Oxygen + NADPH + H+ <=> 3,4-Dihydroxybenzoate + NADP+ + H2O (R01298, EC 1.14.13.2). Catalysed by p-hydroxybenzoate 3-monooxygenase: pobA (EBN15_01740).
- 3-Hydroxybenzaldehyde => 3-Hydroxybenzoate. 3-Hydroxybenzaldehyde + NAD+ + H2O <=> 3-Hydroxybenzoate + NADH + H+ (R07667, EC 1.2.1.28). Catalysed by benzaldehyde dehydrogenase (NAD): EBN15_01730.
- epsilon-Caprolactone => 6-Hydroxyhexanoic acid. epsilon-Caprolactone + H2O <=> 6-Hydroxyhexanoic acid (R03751, EC 3.1.1.17). Catalysed by gluconolactonase: EBN15_19725.
- 1-Hydroxymethylnaphthalene => 1-Naphthaldehyde. 1-Hydroxymethylnaphthalene + NAD+ <=> 1-Naphthaldehyde + NADH + H+ (R06917, EC 1.1.1.1). Catalysed by S-(hydroxymethyl)glutathione dehydrogenase / alcohol dehydrogenase: EBN15_15740.
- (2-Naphthyl)methanol => 2-Naphthaldehyde. (2-Naphthyl)methanol + NAD+ <=> 2-Naphthaldehyde + NADH + H+ (R06927, EC 1.1.1.1). Catalysed by S-(hydroxymethyl)glutathione dehydrogenase / alcohol dehydrogenase: EBN15_15740.
